One subsystem of L_lactis_NZ9000 (DriesClose/Validation-PaRMMoSaHN), a genome-scale metabolic model of an organism or community that the file does not name: 9 reactions and 5 genes.

1. L-Leucine:2-oxoglutarate aminotransferase, EC 2.6.1.42
   2-Oxoglutarate + L-Leucine <-> L-Glutamate + 4MOP  (cytosol)
   Genes: KDHFCO_06155

2. L-Valine:2-oxoglutarate aminotransferase, EC 2.6.1.42
   2-Oxoglutarate + L-Valine <-> L-Glutamate + 3-Methyl-2-oxobutanoate  (cytosol)
   Genes: KDHFCO_06155

3. L-Isoleucine:2-oxoglutarate aminotransferase, EC 2.6.1.42
   2-Oxoglutarate + L-Isoleucine <-> L-Glutamate + 3MOP  (cytosol)
   Genes: KDHFCO_06155

4. L-3-Amino-isobutanoate:2-oxoglutarate aminotransferase, EC 2.6.1.22
   2-Oxoglutarate + L-3-Amino-isobutyrate <-> L-Glutamate + 3-Oxo-2-methylpropanoate  (cytosol)
   Genes: KDHFCO_09125

5. 3-Hydroxy-2-methylpropanoate:NAD+ oxidoreductase, EC 1.1.1.31
   NAD + 3-Hydroxyisobutyrate <-> H+ + NADH + 3-Oxo-2-methylpropanoate  (cytosol)
   Genes: KDHFCO_12975

6. (S)-3-methyl-2-oxopentanoate:NAD+ 2-oxidoreductase (CoA-methylbutanoylating), EC 1.2.1.25
   NAD + CoA + 3MOP -> CO2 + NADH + 2-Methylbutyryl-CoA  (cytosol)
   Genes: KDHFCO_00395 and KDHFCO_00400

7. 3-methyl-2-oxobutanoate:NAD+ oxidoreductase (CoA-mehtylpropanoylating), EC 1.2.1.25
   NAD + CoA + 3-Methyl-2-oxobutanoate -> CO2 + NADH + Isobutyryl-CoA  (cytosol)
   Genes: KDHFCO_00395 and KDHFCO_00400

8. 4-methyl-2-oxopentanoate:NAD+ oxidoreductase (CoA-mehtylpropanoylating), EC 1.2.1.25
   NAD + CoA + 4MOP -> CO2 + NADH + Isovaleryl-CoA  (cytosol)
   Genes: KDHFCO_00395 and KDHFCO_00400

9. 3-Hydroxy-2-methylpropanoate:NAD+ oxidoreductase, EC 1.1.1.31
   NAD + (2R)-3-hydroxy-2-methylpropanoate <-> H+ + NADH + (2S)-2-methyl-3-oxopropanoate  (cytosol)
   Genes: KDHFCO_12975

Subsystem: L-valine degradation I